One subsystem of 1283.980 (emmamglass/PATHGENN), a genome-scale metabolic model of Staphylococcus haemolyticus: 17 reactions and 20 genes.
The model file names no subsystems; reactions are grouped by the subsystem or pathway that their identifiers have in BiGG, VMH, KEGG or MetaCyc, so a group may be only a fragment of its pathway.
Identifiers like shh:ShL2_01368 are KEGG genes, often of other species, which seem to stand in for this genome's matching genes.

1. Protein-N(pai)-phosphohistidine:sugar N(pai)-phosphotransferase, EC 2.7.1.69
   N-Acetylmuramate + Protein N-pros-phosphohistidine ⇌ Protein histidine + 2-acetamido-3-O-[(1R)-1-carboxylatoethyl]-2-deoxy-6-O-phosphonato-beta-D-glucopyranose  (cytosol)
   Genes: shh:ShL2_01368

2. Protein-N(pai)-phosphohistidine:sugar N(pai)-phosphotransferase, EC 2.7.1.69
   N-Acetyl-beta-D-glucosamine + Protein N-pros-phosphohistidine ⇌ N-Acetyl-D-glucosamine 6-phosphate + Protein histidine  (cytosol)
   Genes: sha:SH1198

3. N-Acetylmuramate 6-Phosphate Hydro-Lyase (N-Acetyl-D-Glucosamine 6-Phosphate Forming), EC 4.2.1.126
   2-acetamido-3-O-[(1R)-1-carboxylatoethyl]-2-deoxy-6-O-phosphonato-beta-D-glucopyranose + H2O ⇌ N-Acetyl-D-glucosamine 6-phosphate + D-Lactate  (cytosol)
   Genes: sha:SH0742 or lrs:PX52LOC_01430

4. N-Acetyl-D-glucosamine 6-phosphate 2-epimerase, EC 5.1.3.9
   N-Acetyl-D-glucosamine 6-phosphate ⇌ N-Acetylmannosamine 6-phosphate  (cytosol)
   Genes: sha:SH0279

5. N-Acetyl-D-glucosamine-6-phosphate amidohydrolase, EC 3.5.1.25
   H2O + N-Acetyl-D-glucosamine 6-phosphate ⇌ Acetate + D-Glucosamine phosphate  (cytosol)
   Genes: shh:ShL2_00194

6. Glucosamine-Phosphate N-Acetyltransferase, EC 2.3.1.4
   Acetyl-CoA + D-Glucosamine phosphate → CoA + H+ + N-Acetyl-D-glucosamine 6-phosphate  (cytosol)
   Genes: ncl:C5F47_02770 or ndv:NDEV_0533

7. Phosphoglucosamine Mutase, EC 5.4.2.10
   D-Glucosamine phosphate ⇌ D-Glucosamine1-phosphate  (cytosol)
   Genes: sha:SH0879

8. Glucosamine-1-Phosphate N-Acetyltransferase, EC 2.3.1.157
   D-Glucosamine1-phosphate + Acetyl-CoA → CoA + H+ + N-Acetyl-D-glucosamine1-phosphate  (cytosol)
   Genes: sha:SH2512

9. Udp-N-Acetylglucosamine Diphosphorylase, EC 2.7.7.23
   N-Acetyl-D-glucosamine1-phosphate + UTP ⇌ PPi + UDP-N-acetylglucosamine  (cytosol)
   Genes: sha:SH2512 or pmq:PM3016_6624

10. Phosphoenolpyruvate:Udp-N-Acetyl-D-Glucosamine 1-Carboxyvinyl-Transferase, EC 2.5.1.7
   UDP-N-acetylglucosamine + Phosphoenolpyruvate → UDP-N-acetylglucosamine enolpyruvate + Phosphate  (cytosol)
   Genes: shh:ShL2_00826 or sha:SH0911

11. UDP-N-acetylmuramate:NADP+ oxidoreductase, EC 1.1.1.158, 1.3.1.98
   NADP + UDP-MurNAc ⇌ NADPH + H+ + UDP-N-acetylglucosamine enolpyruvate  (cytosol)
   Genes: sha:SH2153

12. UDP-N-acetylmuramate:NADP+ oxidoreductase, EC 1.1.1.158, 1.3.1.98
   UDP-MurNAc + NAD ⇌ NADH + H+ + UDP-N-acetylglucosamine enolpyruvate  (cytosol)
   Genes: sha:SH2153

13. UDP-N-acetyl-D-glucosamine 2-epimerase, EC 5.1.3.14
   UDP-N-acetylglucosamine ⇌ UDP-N-acetyl-D-mannosamine  (cytosol)
   Genes: shh:ShL2_00815

14. D-Glucosamine-6-Phosphate Aminohydrolase (Ketol Isomerizing), EC 3.5.99.6
   H2O + D-Glucosamine phosphate ⇌ NH3 + 6-O-phosphonato-beta-D-fructofuranose  (cytosol)
   Genes: sbac:BVH56_02370 or sha:SH0278

15. N-Acetylneuraminate pyruvate-lyase (N-acetyl-D-mannosamine-forming), EC 4.1.3.3
   5-acetamido-3,5-dideoxy-D-glycero-beta-D-galacto-non-2-ulopyranosonate ⇌ N-Acetyl-D-mannosamine + Pyruvate  (cytosol)
   Genes: sha:SH0282

16. Udp-4-Deoxy-4-Formamido-L-Arabinose:Undecaprenyl-Phosphate 4-Deoxy-4-Formamido-L-Arabinosyltransferase, EC 2.4.2.-, 2.7.8.30
   UDP-L-Ara4FN + H+ + Undecaprenylphosphate ⇌ Undecaprenyl phosphate alpha-L-Ara4FN + UDP  (cytosol)
   Genes: pmai:CF386_11325

17. acetyl-CoA:UDP-4-amino-4,6-dideoxy-N-acetyl-beta-L-altrosamine 4-N-acetyltransferase, EC 2.3.1.-, 2.3.1.202
   UDP-2-acetamido-4-amino-2,4,6-trideoxy-beta-L-altrose + Acetyl-CoA → UDP-2,4-bis(acetamido)-2,4,6-trideoxy-beta-L-altropyranose + CoA + H+  (cytosol)
   Genes: metf:CFE53_01725

Subsystem: Amino sugar and nucleotide sugar metabolism